Fatty Acid Biosynthesis in Yarrowia lipolytica
Subsystem of Genome-scale model of Yarrowia lipolytica W29 (yhong075-sketch/iyali26_gem), a genome-scale metabolic model of Yarrowia lipolytica. It holds 16 reactions and 6 genes.

reaction | equation | compartment | EC | gene rule | PMID
R2217: fatty acyl ACP hydrolase | H2O + Octanoyl -> H+_p+1 + octanoate + ACP | cytoplasm | 1.1.1.100, 1.3.1.9, 2.3.1.38, 2.3.1.39, 2.3.1.41, 2.3.1.86, 3.1.2.14, 4.2.1.59 | COBRAProtein878 and YALI1_B25427g | -
R2226: fatty acyl ACP hydrolase | H2O + Myristoyl <-> H+_p+1 + myristate + ACP | cytoplasm | 1.1.1.100, 1.3.1.9, 2.3.1.38, 2.3.1.39, 2.3.1.41, 2.3.1.86, 3.1.2.14, 4.2.1.59 | COBRAProtein878 and YALI1_B25427g | -
R2229: fatty acyl ACP hydrolase | H2O + cis tetradec 7 enoyl acyl carrier protein n <-> H+_p+1 + ACP + myristoleate | cytoplasm | 1.1.1.100, 1.3.1.9, 2.3.1.38, 2.3.1.39, 2.3.1.41, 2.3.1.86, 3.1.2.14, 4.2.1.59 | COBRAProtein878 and YALI1_B25427g | -
R2232: fatty acyl ACP hydrolase | H2O + Palmitoyl <-> H+_p+1 + palmitate + ACP | cytoplasm | 1.1.1.100, 1.3.1.9, 2.3.1.38, 2.3.1.39, 2.3.1.41, 2.3.1.86, 3.1.2.14, 4.2.1.59 | COBRAProtein878 and YALI1_B25427g | -
R2235: fatty acyl ACP hydrolase | H2O + cis hexadec 9 enoyl acyl carrier protein n <-> H+_p+1 + palmitoleate + ACP | cytoplasm | 1.1.1.100, 1.3.1.9, 2.3.1.38, 2.3.1.39, 2.3.1.41, 2.3.1.86, 3.1.2.14, 4.2.1.59 | COBRAProtein878 and YALI1_B25427g | -
R2237: fatty acyl ACP hydrolase | H2O + Octadecanoyl <-> H+_p+1 + stearate + ACP | cytoplasm | 1.1.1.100, 1.3.1.9, 2.3.1.38, 2.3.1.39, 2.3.1.41, 2.3.1.86, 3.1.2.14, 4.2.1.59 | COBRAProtein878 and YALI1_B25427g | -
R2239: fatty acyl ACP hydrolase | H2O + cis octadec 11 enoyl acyl carrier protein <-> H+_p+1 + oleate + ACP | cytoplasm | 1.1.1.100, 1.3.1.9, 2.3.1.38, 2.3.1.39, 2.3.1.41, 2.3.1.86, 3.1.2.14, 4.2.1.59 | COBRAProtein878 and YALI1_B25427g | -
R2241: fatty acyl ACP hydrolase | H2O + Octadecynoyl <-> H+_p+1 + ACP + octadecadienoate | cytoplasm | 1.1.1.100, 1.3.1.9, 2.3.1.38, 2.3.1.39, 2.3.1.41, 2.3.1.86, 3.1.2.14, 4.2.1.59 | COBRAProtein878 and YALI1_B25427g | -
R2218: fatty acyl ACP synthase n C100ACP mitochondrial | 3 H+_p+1 + 2 NADPH + carboxyacetyl-ACP + octanoyl-ACP -> H2O + CO2 + 2 NADP(+)_C21H28N7O17P3 + ACP1 + Decanoyl | mitochondria | - | YALI1_D18037g and YALI1_D32594g and YALI1_F38317g and YALI1_C27933g | -
R2221: fatty acyl ACP synthase n C120ACP mitochondrial | 3 H+_p+1 + 2 NADPH + carboxyacetyl-ACP + Decanoyl -> H2O + CO2 + 2 NADP(+)_C21H28N7O17P3 + ACP1 + Dodecanoyl | mitochondria | - | YALI1_D18037g and YALI1_D32594g and YALI1_F38317g and YALI1_C27933g | -
R2224: fatty acyl ACP synthase n C140ACP mitochondrial | 3 H+_p+1 + 2 NADPH + carboxyacetyl-ACP + Dodecanoyl -> H2O + CO2 + 2 NADP(+)_C21H28N7O17P3 + ACP1 + Myristoyl | mitochondria | - | YALI1_D18037g and YALI1_D32594g and YALI1_F38317g and YALI1_C27933g | -
R2230: fatty acyl ACP synthase n C160ACP mitochondrial | 3 H+_p+1 + 2 NADPH + carboxyacetyl-ACP + Myristoyl -> H2O + CO2 + 2 NADP(+)_C21H28N7O17P3 + ACP1 + Palmitoyl | mitochondria | - | YALI1_D18037g and YALI1_D32594g and YALI1_F38317g and YALI1_C27933g | -
R2233: fatty acyl ACP synthase n C161ACP mitochondrial | 4 H+_p+1 + oxygen + 3 NADPH + carboxyacetyl-ACP + Myristoyl -> 3 H2O + CO2 + 3 NADP(+)_C21H28N7O17P3 + ACP1 + cis hexadec 9 enoyl acyl carrier protein n | mitochondria | - | YALI1_D18037g and YALI1_D32594g and YALI1_F38317g and YALI1_C27933g | -
R2227: fatty acyl ACP synthase n C141ACP mitochondrial | 4 H+_p+1 + oxygen + 3 NADPH + carboxyacetyl-ACP + Dodecanoyl -> 3 H2O + CO2 + 3 NADP(+)_C21H28N7O17P3 + ACP1 + cis tetradec 7 enoyl acyl carrier protein n | mitochondria | - | YALI1_D18037g and YALI1_D32594g and YALI1_F38317g and YALI1_C27933g | -
R2220: fatty acyl ACP hydrolase | H2O + Decanoyl -> H+_p+1 + decanoate + ACP | cytoplasm | 1.1.1.100, 1.3.1.9, 2.3.1.38, 2.3.1.39, 2.3.1.41, 2.3.1.86, 3.1.2.14, 4.2.1.59 | COBRAProtein878 and YALI1_B25427g | -
R2223: fatty acyl ACP hydrolase | H2O + Dodecanoyl -> H+_p+1 + laurate + ACP | cytoplasm | 1.1.1.100, 1.3.1.9, 2.3.1.38, 2.3.1.39, 2.3.1.41, 2.3.1.86, 3.1.2.14, 4.2.1.59 | COBRAProtein878 and YALI1_B25427g | -